Glycolysis / Gluconeogenesis - Streptococcus pneumoniae AP200 (serotype 11A)
KEGG pathway snp00010
Organism: Streptococcus pneumoniae AP200 (serotype 11A) (Prokaryotes > Bacteria > Bacilli > Streptococcus)
Genes are placed on KEGG's reference pathway by orthology. The organism may not use every step.
Class: Metabolism > Carbohydrate metabolism

Glycolysis is the process of converting glucose into pyruvate and generating small amounts of ATP (energy) and NADH (reducing power). It is a central pathway that produces important precursor metabolites: six-carbon compounds of glucose-6P and fructose-6P and three-carbon compounds of glycerone-P, glyceraldehyde-3P, glycerate-3P, phosphoenolpyruvate, and pyruvate. Acetyl-CoA, another important precursor metabolite, is produced by oxidative decarboxylation of pyruvate. When the enzyme genes of this pathway are examined in completely sequenced genomes, the reaction steps of three-carbon compounds from glycerone-P to pyruvate form a conserved core module, which is found in almost all organisms and which sometimes contains operon structures in bacterial genomes. Gluconeogenesis is a synthesis pathway of glucose from noncarbohydrate precursors. It is essentially a reversal of glycolysis with minor variations of alternative paths.

[Glycolysis (Embden-Meyerhof pathway), glucose => pyruvate (module M00001, complete in this genome)]
(1) alpha-D-Glucose => alpha-D-Glucose 6-phosphate. ATP + alpha-D-Glucose <=> ADP + alpha-D-Glucose 6-phosphate (R01786, EC 2.7.1.2). Catalysed by glucokinase: SPAP_0657.
(2) alpha-D-Glucose 6-phosphate <=> D-Fructose 6-phosphate (R13199, EC 5.3.1.9). Catalysed by glucose-6-phosphate isomerase: SPAP_2117.
(3) D-Fructose 6-phosphate => D-Fructose 1,6-bisphosphate. ATP + D-Fructose 6-phosphate <=> ADP + D-Fructose 1,6-bisphosphate (R00756, EC 2.7.1.11). Catalysed by 6-phosphofructokinase 1: SPAP_0925.
(4) D-Fructose 1,6-bisphosphate <=> Glycerone phosphate + D-Glyceraldehyde 3-phosphate (R01068, EC 4.1.2.13). Catalysed by fructose-bisphosphate aldolase, class II: SPAP_0592.
(5) Glycerone phosphate <=> D-Glyceraldehyde 3-phosphate. D-Glyceraldehyde 3-phosphate <=> Glycerone phosphate (R01015, EC 5.3.1.1). Catalysed by triosephosphate isomerase (TIM): SPAP_1595.
(6) D-Glyceraldehyde 3-phosphate <=> 3-Phospho-D-glyceroyl phosphate. D-Glyceraldehyde 3-phosphate + Orthophosphate + NAD+ <=> 3-Phospho-D-glyceroyl phosphate + NADH + H+ (R01061, EC 1.2.1.12). Catalysed by glyceraldehyde 3-phosphate dehydrogenase (phosphorylating): SPAP_2040.
(7) 3-Phospho-D-glyceroyl phosphate <=> 3-Phospho-D-glycerate. ATP + 3-Phospho-D-glycerate <=> ADP + 3-Phospho-D-glyceroyl phosphate (R01512, EC 2.7.2.3). Catalysed by phosphoglycerate kinase: SPAP_0501.
(8) 3-Phospho-D-glycerate <=> 2-Phospho-D-glycerate. 2-Phospho-D-glycerate <=> 3-Phospho-D-glycerate (R01518, EC 5.4.2.11). Catalysed by 2,3-bisphosphoglycerate-dependent phosphoglycerate mutase: SPAP_1663.
(9) 2-Phospho-D-glycerate <=> Phosphoenolpyruvate. 2-Phospho-D-glycerate <=> Phosphoenolpyruvate + H2O (R00658, EC 4.2.1.11). Catalysed by enolase 1/2/3: SPAP_1065.
(10) Phosphoenolpyruvate => Pyruvate. ATP + Pyruvate <=> ADP + Phosphoenolpyruvate (R00200, EC 2.7.1.40). Catalysed by pyruvate kinase: SPAP_0926.

[Pyruvate oxidation, pyruvate => acetyl-CoA (module M00307, complete in this genome)]
(1) Pyruvate + Thiamin diphosphate => 2-(alpha-Hydroxyethyl)thiamine diphosphate. Pyruvate + Thiamin diphosphate <=> 2-(alpha-Hydroxyethyl)thiamine diphosphate + CO2 (R00014, EC 1.2.4.1). Catalysed by pyruvate dehydrogenase E1 component subunit alpha: SPAP_1050; pyruvate dehydrogenase E1 component subunit beta: SPAP_1051.
(2) 2-(alpha-Hydroxyethyl)thiamine diphosphate + Enzyme N6-(lipoyl)lysine <=> [Dihydrolipoyllysine-residue acetyltransferase] S-acetyldihydrolipoyllysine + Thiamin diphosphate (R03270, EC 1.2.4.1). Catalysed by pyruvate dehydrogenase E1 component subunit alpha: SPAP_1050; pyruvate dehydrogenase E1 component subunit beta: SPAP_1051.
(3) [Dihydrolipoyllysine-residue acetyltransferase] S-acetyldihydrolipoyllysine <=> Acetyl-CoA + Enzyme N6-(dihydrolipoyl)lysine. Acetyl-CoA + Enzyme N6-(dihydrolipoyl)lysine <=> CoA + [Dihydrolipoyllysine-residue acetyltransferase] S-acetyldihydrolipoyllysine (R02569, EC 2.3.1.12). Catalysed by pyruvate dehydrogenase E2 component (dihydrolipoyllysine-residue acetyltransferase): SPAP_1052.
  Alternative to steps 1-3: Pyruvate => Acetyl-CoA. Pyruvate + CoA + NAD+ <=> Acetyl-CoA + CO2 + NADH + H+ (R00209, EC 1.2.1.104). Catalysed by pyruvate dehydrogenase E1 component subunit alpha: SPAP_1050; pyruvate dehydrogenase E1 component subunit beta: SPAP_1051; dihydrolipoyl dehydrogenase: SPAP_1053; pyruvate dehydrogenase E2 component (dihydrolipoyllysine-residue acetyltransferase): SPAP_1052.
(4) Enzyme N6-(dihydrolipoyl)lysine <=> Enzyme N6-(lipoyl)lysine. Enzyme N6-(dihydrolipoyl)lysine + NAD+ <=> Enzyme N6-(lipoyl)lysine + NADH + H+ (R07618, EC 1.8.1.4). Catalysed by dihydrolipoyl dehydrogenase: SPAP_1053.

[Further reactions]
  alpha-D-Glucose <=> beta-D-Glucose (R01602, EC 5.1.3.3). Catalysed by aldose 1-epimerase: SPAP_0114.
  beta-D-Glucose => beta-D-Glucose 6-phosphate. ATP + beta-D-Glucose <=> ADP + beta-D-Glucose 6-phosphate (R01600, EC 2.7.1.2). Catalysed by glucokinase: SPAP_0657.
  alpha-D-Glucose 6-phosphate <=> beta-D-Glucose 6-phosphate (R02739, EC 5.3.1.9). Catalysed by glucose-6-phosphate isomerase: SPAP_2117.
  alpha-D-Glucose 6-phosphate <=> beta-D-Fructose 6-phosphate (R02740, EC 5.3.1.9). Catalysed by glucose-6-phosphate isomerase: SPAP_2117.
  D-Glyceraldehyde 3-phosphate => 3-Phospho-D-glycerate. D-Glyceraldehyde 3-phosphate + NADP+ + H2O <=> 3-Phospho-D-glycerate + NADPH + H+ (R01058, EC 1.2.1.9). Catalysed by glyceraldehyde-3-phosphate dehydrogenase (NADP+): SPAP_1074.
  (S)-Lactate <=> Pyruvate. (S)-Lactate + NAD+ <=> Pyruvate + NADH + H+ (R00703, EC 1.1.1.27). Catalysed by L-lactate dehydrogenase: SPAP_1246.
  Ethanol <=> Acetaldehyde. Ethanol + NAD+ <=> Acetaldehyde + NADH + H+ (R00754, EC 1.1.1.1). Catalysed by acetaldehyde dehydrogenase / alcohol dehydrogenase: SPAP_2052; alcohol dehydrogenase, propanol-preferring: SPAP_0332.
  D-Glucose 1-phosphate <=> alpha-D-Glucose 6-phosphate (R00959, EC 5.4.2.2). Catalysed by phosphoglucomutase: SPAP_1521.
  D-Glucose => alpha-D-Glucose 6-phosphate. Protein N(pi)-phospho-L-histidine + D-Glucose <=> Protein histidine + alpha-D-Glucose 6-phosphate (R02738, EC 2.7.1.199). Catalysed by glucose PTS system EIICB or EIICBA component: SPAP_1689.
  Salicin 6-phosphate => beta-D-Glucose 6-phosphate. Salicin 6-phosphate + H2O <=> Salicyl alcohol + beta-D-Glucose 6-phosphate (R05134, EC 3.2.1.86). Catalysed by 6-phospho-beta-glucosidase: SPAP_0314, SPAP_0569, SPAP_2048.
  Arbutin 6-phosphate => beta-D-Glucose 6-phosphate. Arbutin 6-phosphate + H2O <=> Hydroquinone + beta-D-Glucose 6-phosphate (R05133, EC 3.2.1.86). Catalysed by 6-phospho-beta-glucosidase: SPAP_0314, SPAP_0569, SPAP_2048.

[Compounds on the reference map, across all species]
Pyruvate; Acetyl-CoA; D-Glucose; Acetate; Oxaloacetate; Thiamin diphosphate; Phosphoenolpyruvate; Acetaldehyde; D-Fructose 6-phosphate; D-Glucose 1-phosphate; Glycerone phosphate; D-Glyceraldehyde 3-phosphate; (S)-Lactate; 3-Phospho-D-glycerate; beta-D-Glucose; 3-Phospho-D-glyceroyl phosphate; alpha-D-Glucose; D-Fructose 1,6-bisphosphate; Ethanol; 2-Phospho-D-glycerate; alpha-D-Glucose 6-phosphate; 2,3-Bisphospho-D-glycerate; beta-D-Glucose 6-phosphate; Salicin; 2-(alpha-Hydroxyethyl)thiamine diphosphate; Arbutin; Arbutin 6-phosphate; Salicin 6-phosphate; Enzyme N6-(lipoyl)lysine; Enzyme N6-(dihydrolipoyl)lysine; [Dihydrolipoyllysine-residue acetyltransferase] S-acetyldihydrolipoyllysine

[Modules complete in this genome]
  Glycolysis, core module involving three-carbon compounds (M00002)
  Glycolysis (Embden-Meyerhof pathway), glucose => pyruvate (M00001)
  Pyruvate oxidation, pyruvate => acetyl-CoA (M00307)

[Related pathways]
  Citrate cycle (TCA cycle); Pentose phosphate pathway; Starch and sucrose metabolism; Pyruvate metabolism; Propanoate metabolism; Carbon fixation by Calvin cycle
